Tyrosine metabolism in Borrelia hermsii DAH
Subsystem of 314723.4 (emmamglass/PATHGENN), a genome-scale metabolic model of Borrelia hermsii DAH. It holds 3 reactions.
The model file names no subsystems; reactions are grouped by the subsystem or pathway that their identifiers have in BiGG, VMH, KEGG or MetaCyc, so a group may be only a fragment of its pathway.

1. 1,2-Benzenediol:oxygen oxidoreductase (rxn00024_c), EC 1.10.3.1
   2 L-Tyrosine + O2 => 2 L-Dopa  (cytosol)

2. 3,4-Dihydroxy-L-Phenylalanine:Oxygen Oxidoreductase (rxn00036_c), EC 1.10.3.1
   2 L-Dopa + O2 => 2 Dopaquinone + 2 H2O  (cytosol)

3. 4-Hydroxyphenylpyruvate:oxygen oxidoreductase (decarboxylating) (rxn00033_c), EC 1.2.3.13
   2 p-hydroxyphenylpyruvate + O2 => 2 4-Hydroxyphenylacetate + 2 CO2  (cytosol)